One subsystem of blankName (JBiaggi/GECKO), a genome-scale metabolic model of Yarrowia lipolytica CLIB122: 5 reactions and 2 genes.

1. hydroxymethylglutaryl CoA synthase
   acetoacetyl-CoA + H2O + acetyl-CoA + 2.47485 prot_Q6BZW0 → H+_p+1 + 3-hydroxy-3-methylglutaryl-CoA + CoA  (cytoplasm)
   Genes: YALI0F30481g

2. hydroxymethylglutaryl CoA synthase
   acetoacetyl-CoA [mitochondrion] + H2O [mitochondrion] + acetyl-CoA [mitochondrion] + 2.47485 prot_Q6BZW0 [cytoplasm] → H+_p+1 [mitochondrion] + 3-hydroxy-3-methylglutaryl-CoA [mitochondrion] + CoA [mitochondrion]
   Genes: YALI0F30481g

3. hydroxymethylglutaryl-CoA lyase
   3-hydroxy-3-methylglutaryl-CoA [mitochondrion] + 0.834667 prot_standard [cytoplasm] → acetoacetate [mitochondrion] + acetyl-CoA [mitochondrion]

4. succinyl-CoA:acetoacetate CoA-transferase
   succinyl-CoA [mitochondrion] + acetoacetate [mitochondrion] + 3.15348 prot_Q6C7A4 [cytoplasm] → acetoacetyl-CoA [mitochondrion] + succinate [mitochondrion]
   Genes: YALI0E02398g

5. succinyl-CoA:acetoacetate CoA-transferase (reversible)
   acetoacetyl-CoA [mitochondrion] + succinate [mitochondrion] + 1.86904 prot_Q6C7A4 [cytoplasm] → succinyl-CoA [mitochondrion] + acetoacetate [mitochondrion]
   Genes: YALI0E02398g

Genes: YALI0F30481g, YALI0E02398g

Subsystem: Synthesis and degradation of ketone bodies